A KEGG organism pathway
Organism: Vibrio cholerae O1 IEC224 (Prokaryotes > Bacteria > other Gammaproteobacteria > Vibrio)
Derived from the reference map by orthology, which does not show that the pathway is active here.

[Reaction sequence 1]
1) Sulfate <=> Adenylyl sulfate. ATP + Sulfate <=> Diphosphate + Adenylyl sulfate (R00529, EC 2.7.7.4). Catalysed by sulfate adenylyltransferase subunit 1: cysN (O3Y_12245); sulfate adenylyltransferase subunit 2: O3Y_12250.
2) Adenylyl sulfate => 3'-Phosphoadenylyl sulfate. ATP + Adenylyl sulfate <=> ADP + 3'-Phosphoadenylyl sulfate (R00509, EC 2.7.1.25). Catalysed by adenylylsulfate kinase: O3Y_12240.
3) 3'-Phosphoadenylyl sulfate => Sulfite. Thioredoxin + 3'-Phosphoadenylyl sulfate <=> Thioredoxin disulfide + Sulfite + Adenosine 3',5'-bisphosphate (R02021, EC 1.8.4.8). Catalysed by phosphoadenosine phosphosulfate reductase: O3Y_01785.
4) Sulfite <=> Hydrogen sulfide. Hydrogen sulfide + 3 NADP+ + 3 H2O <=> Sulfite + 3 NADPH + 3 H+ (R00858, EC 1.8.1.2). Catalysed by sulfite reductase (NADPH) flavoprotein alpha-component: O3Y_01775; sulfite reductase (NADPH) hemoprotein beta-component: O3Y_01780.

[Reaction sequence 2]
1) L-Serine => O-Acetyl-L-serine. L-Serine + Acetyl-CoA <=> O-Acetyl-L-serine + CoA (R00586, EC 2.3.1.30). Catalysed by serine O-acetyltransferase: O3Y_04270, O3Y_04290, cysE (O3Y_12680).
2) O-Acetyl-L-serine + Hydrogen sulfide => L-Cysteine. O-Acetyl-L-serine + Hydrogen sulfide <=> L-Cysteine + Acetate (R00897, EC 2.5.1.47). Catalysed by cysteine synthase: O3Y_04495.

[Further reactions]
* 3'-Phosphoadenylyl sulfate => Adenylyl sulfate. 3'-Phosphoadenylyl sulfate + H2O <=> Adenylyl sulfate + Orthophosphate (R00508, EC 3.1.3.7). Catalysed by 3'(2'), 5'-bisphosphate nucleotidase: O3Y_13025.
* O-Succinyl-L-homoserine + Hydrogen sulfide => Succinate + L-Homocysteine. O-Succinyl-L-homoserine + Hydrogen sulfide <=> L-Homocysteine + Succinate (R01288, EC 2.5.1.48). Catalysed by cystathionine gamma-synthase: O3Y_12830.
* Thiosulfate => Sulfite. Thiosulfate + Cyanide ion <=> Sulfite + Thiocyanate (R01931, EC 2.8.1.1). Catalysed by thiosulfate/3-mercaptopyruvate sulfurtransferase: O3Y_16438; thiosulfate sulfurtransferase: glpE (O3Y_00470); thiosulfate sulfurtransferase: O3Y_13938.
* L-Homoserine => O-Succinyl-L-homoserine. Succinyl-CoA + L-Homoserine <=> CoA + O-Succinyl-L-homoserine (R01777, EC 2.3.1.46). Catalysed by homoserine O-succinyltransferase/O-acetyltransferase: O3Y_07820.

[Other genes on the map]
* O3Y_02540: thiosulfate ABC transporter, periplasmic thiosulfate-binding protein [K02048]
* O3Y_15648: sulfate transport system substrate-binding protein [K23163]
* O3Y_02545: sulfate ABC transporter, inner membrane subunit CysT [K02046]
* O3Y_02550: sulfate ABC transporter, inner membrane subunit CysW [K02047]
* O3Y_02555: sulfate ABC transporter, ATP-binding protein [K02045; EC 7.3.2.3]

This pathway is Sulfur metabolism - Vibrio cholerae O1 IEC224.
KEGG pathway vci00920
Class: Metabolism > Energy metabolism

[Modules complete in this genome]
* Cysteine biosynthesis, serine => cysteine (M00021)
* Assimilatory sulfate reduction, sulfate => H2S (M00176)
